AGORA2 Enterococcus faecium 1231502: Reactions with no subsystem
Organism: Enterococcus faecium 1231502
9 reactions and 14 genes.

- ADP [cytosol] + 4 H+ [extracellular space] + phosphate [cytosol] => ATP [cytosol] + H2O [cytosol] + 3 H+ [cytosol]. ATP synthase (four protons for one ATP) (EC 3.6.3.14), encoded by EFQG_RS15660 and EFQG_RS15680 and unknown gene and EFQG_RS15670 and unknown genes and EFQG_RS15665 and unknown gene and EFQG_RS15675.
- 2 Fe2+ + H+ + NAD+ <=> 2 Fe3+ + NADH in the cytosol. Fe2 NAD oxidoreductase, encoded by EFQG_RS14195 or EFQG_RS09965.
- 0.0079397 10-Formyltetrahydrofolate + 0.0079397 2-Demethylmenaquinone 8 + 0.0079397 5-Methyltetrahydrofolate + 0.0079397 acyl carrier protein + 0.0018061 Peptidoglycan polymer (n subunits) + 0.0079397 Adenosylcobalamin + 0.0018061 Anteisoheptadecanoyllipoteichoic acid (n=24), linked, unsubstituted + 0.0018061 Anteisoheptadecanoyllipoteichoic acid (n=24), linked, N-acetyl-D-glucosamine + 0.0018061 Anteisoheptadecanoyllipoteichoic acid (n=24), linked, D-alanine substituted + 0.0018061 Anteisoheptadecanoyllipoteichoic acid (n=24), linked, glucose substituted + 0.26756 L-alanine + 0.0079397 S-Adenosyl-L-methionine + 0.1934 L-arginine + 0.14833 L-asparagine + 0.14833 L-aspartate + 41.2914 ATP + 0.0079397 calcium(2+) + 0.0079397 Chloride + 0.0085871 cardiolipin (tetraoctadecanoyl, n-C18:0) + 0.0085871 cardiolipin (14-methyl-hexadecanoyl, anteiso-C17) + 0.0085871 cardiolipin (15-methyl-hexadecanoyl, iso-C17) + 0.0079397 CoA + 0.0079397 Co2+ + 0.026124 CTP + 0.0079397 Cu2+ + 0.056954 L-cysteine + 0.015884 dATP + 0.010992 dCTP + 0.010992 dGTP + DNA replication + 0.015884 dTTP + 0.0079397 FAD + 0.0079397 Fe2+ + 0.0079397 Fe3+ + 0.261 L-glutamine + 0.261 L-glutamate + 0.40933 Glycine + 0.0018061 glycerol teichoic acid (n=45), linked, unsubstituted + 0.0018061 glycerol teichoic acid (n=45), linked, D-ala substituted + 0.0018061 glycerol teichoic acid (n=45), linked, glucose substituted + 0.0079397 Reduced glutathione + 0.042403 GTP + 41.257 H+ + 0.081948 L-histidine + 0.0018061 Isoheptadecanoyllipoteichoic acid (n=24), linked, unsubstituted + 0.0018061 Isoheptadecanoyllipoteichoic acid (n=24), linked, N-acetyl-D-glucosamine + 0.0018061 Isoheptadecanoyllipoteichoic acid (n=24), linked, D-alanine substituted + 0.0018061 Isoheptadecanoyllipoteichoic acid (n=24), linked, glucose substituted + 0.27043 L-isoleucine + 0.0079397 potassium + 0.34746 L-leucine + 0.3237 L-lysine + 0.1135 L-methionine + 0.0079397 magnesium + 0.0079397 Mn2+ + 0.0079397 Menaquinone 8 + 0.0079397 NAD+ + 0.0079397 NADP+ + 0.0085871 phosphatidylethanolamine (dioctadecanoyl, n-C18:0) + 0.0085871 Phosphatidylethanolamine (14-methyl-hexadecanoyl, anteiso-C17) + 0.0085871 Phosphatidylethanolamine (15-methyl-hexadecanoyl, iso-C17) + 0.0085871 Phosphatidylglycerol (dioctadecanoyl, n-C18:0) + 0.0085871 Phosphatidylglycerol (14-methyl-hexadecanoyl, anteiso-C17) + 0.0085871 Phosphatidylglycerol (15-methyl-hexadecanoyl, iso-C17) + 0.17619 L-phenylalanine + 0.0079397 Protoheme + 0.16103 L-proline + Protein biosynthesis + 0.0079397 Putrescine + 0.0079397 Pyridoxal 5-phosphate + 0.0079397 Ubiquinone-8 + 0.0079397 Riboflavin + RNA transcription + 0.21675 L-serine + 0.0079397 Siroheme + 0.0079397 sulfate + 0.0079397 Spermidine + 0.0018061 Stearoyllipoteichoic acid (n=24), linked, unsubstituted + 0.0018061 Stearoyllipoteichoic acid (n=24), linked, N-acetyl-D-glucosamine + 0.0018061 Stearoyllipoteichoic acid (n=24), linked, D-alanine substituted + 0.0018061 Stearoyllipoteichoic acid (n=24), linked, glucose substituted + 0.0018061 minor teichoic acid (acetylgalactosamine glucose phosphate, n=30) + 0.0079397 5,6,7,8-Tetrahydrofolate + 0.0079397 Thiamine diphosphate + 0.18684 L-threonine + 0.054496 L-tryptophan + 0.11104 L-tyrosine + 0.0018061 Undecaprenyl diphosphate + 0.001806 UDP-D-glucuronate + 0.028225 UTP + 0.30772 L-valine + 0.0079397 Zinc => 0.0072242 Peptidoglycan polymer (n-1 subunits) + 41.257 ADP + 0.0079397 apoprotein + Produced biomass + 0.0079397 Cobinamide + 0.0079397 5,6-Dimethylbenzimidazole + 45.354 H2O + 41.2491 phosphate + 0.1849 Diphosphate in the cytosol. bio1, no gene assigned.
- H+ + NADH + Riboflavin => NAD+ + Reduced riboflavin in the cytosol. flavin reductase (NAD) (EC 1.5.1.36, 1.5.1.41), encoded by EFQG_RS11110.
- Reduced ferredoxin + NADP+ => Oxidized ferredoxin + H+ + NADPH in the cytosol. frdo (EC 1.18.1.2), encoded by E6A31_RS10075.
- H+ + Menaquinone 8 + NADH => Menaquinol 8 + NAD+ in the cytosol. NADH dehydrogenase (menaquinone-8 & 0 protons) (EC 1.6.5.3), encoded by E6A31_RS13415 or EFQG_RS14715 or E6A31_RS06170.
- H+ + NADH + Ubiquinone-8 => NAD+ + Ubiquinol-8 in the cytosol. NADH dehydrogenase (ubiquinone-8 ) (EC 1.6.5.3), encoded by EFQG_RS14715 or E6A31_RS13415 or E6A31_RS06170.
- 2-Demethylmenaquinone 8 + H+ + NADH => 2-Demethylmenaquinol 8 + NAD+ in the cytosol. NADH dehydrogenase (demethylmenaquinone-8 & 0 protons) (EC 1.6.5.3), encoded by E6A31_RS13415 or EFQG_RS14715 or E6A31_RS06170.
- Glycerol 3-phosphate + Chinone <=> Dihydroxyacetone phosphate + Hydroquinone in the cytosol. sn-glycerol 3-phosphate:quinone oxidoreductase, encoded by E6A31_RS10220 or WP_002305572.1.

Genes: EFQG_RS15660, EFQG_RS15680, EFQG_RS15670, EFQG_RS15665, EFQG_RS15675, EFQG_RS14195, EFQG_RS09965, EFQG_RS11110, E6A31_RS10075, E6A31_RS13415, EFQG_RS14715, E6A31_RS06170, E6A31_RS10220, WP_002305572.1